AGORA2 Klebsiella pneumoniae UHKPC27: Inositol phosphate metabolism
Organism: Klebsiella pneumoniae UHKPC27
17 reactions and 23 genes.
Reactions are grouped by the subsystem they have in other AGORA2 strains.

1. 1-Phosphatidyl-1D-Myo-Inositol-3, 4-Bisphosphate 4-Phosphohydrolase (HMR_6549), EC 3.1.3.66
   H2O + 1-phosphatidyl-1D-myo-inositol 3,4-bisphosphate(5-) → 1-phosphatidyl-1D-myo-inositol 3-phosphate(3-) + phosphate  (cytoplasm)
   Genes: HK58_RS09770

2. Phosphatidylinositol-3, 4, 5-Trisphosphate 3-Phosphatase (HMR_6550), EC 3.1.3.67
   H2O + 1-phosphatidyl-1D-myo-inositol 3,4-bisphosphate(5-) → 1-phosphatidyl-1D-myo-inositol 4-phosphate(3-) + phosphate  (cytoplasm)
   Genes: WP_004140335.1

3. ATP:1-phosphatidyl-1D-myo-inositol-4-phosphate 5-phosphotransferase (PMIPPT)
   ATP + 1-phosphatidyl-1D-myo-inositol 4-phosphate(3-) ⇌ ADP + H+ + phosphatidylinositol 4,5-bisphosphate  (cytoplasm)
   Genes: WP_002920267.1

4. Inositol-1, 3-Bisphosphate 3-Phosphatase (MI13PP), EC 3.1.3.64
   H2O + 1D-myo-Inositol 1,3-bisphosphate → 1D-myo-inositol 1-phosphate(2-) + phosphate  (cytoplasm)
   Genes: WP_004140335.1

5. Myo-Inositol 1-Phosphatase (MI1PP), EC 3.1.3.25
   H2O + 1D-myo-inositol 1-phosphate(2-) → myo-inositol + phosphate  (cytoplasm)
   Genes: HK58_RS08920 or HK58_RS17745 or HK58_RS11680

6. inositol 2 dehydrogenase (INS2D), EC 1.1.1.18
   myo-inositol + NAD+ → 2-Inosose + H+ + NADH  (cytoplasm)
   Genes: HK58_RS24015 or HK58_RS24025 or WP_004152192.1

7. 2-Inosose dehydratase (2INSD), EC 4.2.1.44
   2-Inosose → D-2,3-Diketo 4-deoxy-epi-inositol + H2O  (cytoplasm)
   Genes: HK58_RS08135 or HK58_RS21970 or HK58_RS24010

8. D-2,3-Diketo 4-deoxy-epi-inositol dehydratase (DKDID), EC 3.7.1
   D-2,3-Diketo 4-deoxy-epi-inositol + H2O → 2-deoxy-5-keto-D-gluconic acid + H+  (cytoplasm)
   Genes: HK58_RS08120

9. 5-deoxy-glucuronate isomerase (EC 5.3.1.-) (5DGCLURI), EC 5.3.1.30
   5-Deoxy glucuronic acid ⇌ 2-deoxy-5-keto-D-gluconic acid  (cytoplasm)
   Genes: HK58_RS13890 or WP_002886959.1

10. 2-Deoxy-5-Keto-D-gluconate kinase (D5KGK), EC 2.7.1.92
   ATP + 2-deoxy-5-keto-D-gluconic acid → ADP + 6-phosphonato-5-dehydro-2-deoxy-D-gluconate(3-) + H+  (cytoplasm)
   Genes: (WP_002886959.1 or HK58_RS13890) and HK58_RS08110

11. 2-Deoxy-5-keto-D-gluconate 6-phosphate aldolase (D5KGPA), EC 4.1.2.29
   6-phosphonato-5-dehydro-2-deoxy-D-gluconate(3-) → Dihydroxyacetone phosphate + 3-oxopropanoate  (cytoplasm)

12. D-2,3-Dikety 4-deoxy-epi-inisitol dehydratase (DKDID2), EC 3.7.1.22
   D-2,3-Diketo 4-deoxy-epi-inositol + H2O → 5-Deoxy glucuronic acid + H+  (cytoplasm)
   Genes: HK58_RS08120 or HK58_RS15800

13. Inositol-1, 4, 5-Trisphosphate 3-Kinase (MI145PK)
   ATP + 1D-myo-inositol 1,4,5-trisphosphate(6-) → ADP + H+ + 1D-myo-inositol 1,3,4,5-tetrakisphosphate(8-)  (cytoplasm)
   Genes: HK58_RS14155 or WP_002898174.1

14. Inositol-3, 4-Bisphosphate 4-Phosphatase (MI34PP), EC 3.1.3.66
   H2O + 1D-myo-Inositol 3,4-bisphosphate → 1D-myo-inositol 3-phosphate(2-) + phosphate  (cytoplasm)
   Genes: HK58_RS09770

15. Myo-Inositol 3-Phosphatase (MI3PP), EC 3.1.3.25
   H2O + 1D-myo-inositol 3-phosphate(2-) → myo-inositol + phosphate  (cytoplasm)
   Genes: HK58_RS11680 or HK58_RS17745 or HK58_RS08920

16. Myo-Inositol 4-Phosphatase (MI4PP), EC 3.1.3.25
   H2O + 1D-myo-inositol 4-phosphate(2-) → myo-inositol + phosphate  (cytoplasm)
   Genes: HK58_RS08920 or HK58_RS17745 or HK58_RS11680

17. myo-Inositol-hexakisphosphate 6-phosphohydrolase (MINOHPPH)
   H2O + myo-inositol hexakisphosphate(12-) ⇌ myo-inositol 1,3,4,5,6-pentakisphosphate(10-) + phosphate  (cytoplasm)
   Genes: HK58_RS03975 or WP_002887797.1 or HK58_RS0127310 or HK58_RS21735